One subsystem of Path2Models BMID000000141016, a genome-scale metabolic model of Thermodesulfobacterium sp. (strain OPB45): 2 reactions and 4 genes.
The model assigns no subsystems; reactions are grouped by the KEGG pathway of their KEGG reaction, so a group may be only a fragment of its pathway. Arrows are two-way because the pipeline did not curate directions.

1. L-tyrosine:2-oxoglutarate aminotransferase, EC 2.6.1.1, 2.6.1.5, 2.6.1.57, 2.6.1.9
   2-oxoglutarate + L-tyrosine zwitterion ⇌ 3-(4-hydroxyphenyl)pyruvate + L-glutamate  (intracellular)
   Genes: TOPB45_0681 or TOPB45_1216 or TOPB45_1156

2. Prephenate:NAD+ oxidoreductase(decarboxylating), EC 1.3.1.12, 1.3.1.43, 1.3.1.52
   prephenate + NAD(+) ⇌ NADH(2-) + CO(2) + 3-(4-hydroxyphenyl)pyruvate  (intracellular)
   Genes: TOPB45_0615

Subsystem: Novobiocin biosynthesis